One subsystem of output (mishakula-group/BioEMMA_article), a genome-scale metabolic model of an organism or community that the file does not name: 5 reactions and 5 genes.

reaction | equation | compartment | EC | gene rule | PMID
ATP:nicotinamide-nucleotide adenylyltransferase | ATP + Nicotinamide ribonucleotide ⇌ PPi + NAD | cytosol | 2.7.7.1 | GJPNBCKF_02302 or GJPNBCKF_03187 | -
glycerone phosphate:iminosuccinate alkyltransferase (cyclizing) | Iminoaspartate + Glycerone-phosphate → 2 H2O + Phosphate + Quinolinate | cytosol | 2.5.1.72 | GJPNBCKF_00653 | -
Nicotinate-nucleotide:pyrophosphate phosphoribosyltransferase (carboxylating) | H+ + PRPP + Quinolinate → PPi + CO2 + Nicotinate ribonucleotide | cytosol | 2.4.2.19 | GJPNBCKF_01604 | -
ATP:nicotinamide-nucleotide adenylyltransferase | ATP + Nicotinate ribonucleotide ⇌ PPi + Deamido-NAD | cytosol | 2.7.7.1 | GJPNBCKF_02302 or GJPNBCKF_03187 | -
deamido-NAD+:ammonia ligase (AMP-forming) | NH3 + ATP + Deamido-NAD → PPi + 2 H+ + NAD + AMP | cytosol | 6.3.1.5 | GJPNBCKF_00248 | -

Genes: GJPNBCKF_02302, GJPNBCKF_03187, GJPNBCKF_00248, GJPNBCKF_01604, GJPNBCKF_00653

Subsystem: NAD de novo biosynthesis IV (anaerobic)